One subsystem of Model Exported from COBRA Toolbox (emilpaulitz/PCM), a genome-scale metabolic model of Arabidopsis thaliana: 3 reactions and 4 genes.

reaction | equation | compartment | EC | gene rule | PMID
GTP:alpha-D-mannose-1-phosphate guanylyltransferase | Guanosine triphosphate + H+, proton + D-Mannose 1-phosphate -> Diphosphate, Pyrophosphate + GDP-mannose | chloroplast | 2.7.7.13 | - | -
GDP-alpha-D-mannose 4,6-hydro-lyase (GDP-4-dehydro-alpha-D-rhamnose-forming); | GDP-mannose -> H2O, water + GDP-4-dehydro-6-deoxy-D-mannose | chloroplast | 4.2.1.47 | Potri.005G116200 or Potri.007G013900 or GMD1 [At5g66280] | -
GDP-L-fucose:NADP+ 4-oxidoreductase (3,5-epimerizing) | NADPH + H+, proton + GDP-4-dehydro-6-deoxy-D-mannose -> NADP+ + GDP-L-fucose | chloroplast | 1.1.1.271 | A0A7G2DUG9 | -

Genes: A0A7G2DUG9, Potri.005G116200, Potri.007G013900, GMD1

Subsystem: Biosynthesis of various nucleotide sugars